One subsystem of EMBL GEMs Wolbachia endosymbiont of Cimex lectularius wCle, a genome-scale metabolic model of Wolbachia endosymbiont of Cimex lectularius wCle: 4 reactions and 3 genes.
The model file names no subsystems; reactions are grouped by the subsystem or pathway that their identifiers have in BiGG, VMH, KEGG or MetaCyc, so a group may be only a fragment of its pathway.

reaction | equation | compartment | EC | gene rule | PMID
Malic enzyme (NAD) | L-Malate + NAD+ → CO2 + NADH + Pyruvate | cytosol | 1.1.1.39 | WP_084221207.1 | -
Malic enzyme (NADP) | L-Malate + NADP+ → CO2 + NADPH + Pyruvate | cytosol | 1.1.1.40 | WP_084221207.1 | -
Inorganic diphosphatase | H2O + Diphosphate → H+ + 2 Phosphate | cytosol | 3.6.1.1 | WP_041045599.1 or WP_041046299.1 | -
Inorganic triphosphatase | H2O + Inorganic triphosphate → H+ + Phosphate + Diphosphate | cytosol | 3.6.1.25 | WP_041045599.1 | -

Subsystem: Anaplerotic Reactions